One subsystem of Lactobacillus reuteri strain KLR3005 (Tjmoutinho/Lactobacillus), a genome-scale metabolic model of Limosilactobacillus reuteri: 3 reactions and 2 genes.
The model file names no subsystems; reactions are grouped by the subsystem or pathway that their identifiers have in BiGG, VMH, KEGG or MetaCyc, so a group may be only a fragment of its pathway.

1. 2-Hydroxy-6-oxo-7-methylocta-2,4-dienoate acylhydrolase, EC 3.7.1.-
   H2O + 2-Hydroxy-6-oxo-7-methylocta-2,4-dienoate <=> H+ + Oxopent-4-enoate + Isobutyrate  (cytosol)
   Genes: 1598_._302_._peg_._2214

2. 2-hydroxymuconic semi-aldehyde (m-xylene), EC 3.7.1.-
   Acetate + H+ + Oxopent-4-enoate <=> H2O + 2-Hydroxy-6-oxo-hept-2,4-dienoate  (cytosol)
   Genes: 1598_._302_._peg_._2214

3. propanal:NAD+ oxidoreductase (CoA-acylating), EC 1.2.1.-, 1.2.1.87
   NAD + CoA + Propanal <=> NADH + H+ + Propionyl-CoA  (cytosol)
   Genes: 1598_._302_._peg_._2195

Subsystem: Xylene degradation